Glycerolipid metabolism in Salmonella gallinarum (strain 287/91 / NCTC 13346)
Subsystem of Path2Models BMID000000140670, a genome-scale metabolic model of Salmonella gallinarum (strain 287/91 / NCTC 13346). It holds 12 reactions and 21 genes.
The model assigns no subsystems; reactions are grouped by the KEGG pathway of their KEGG reaction, so a group may be only a fragment of its pathway. Arrows are two-way because the pipeline did not curate directions.

- H(+) + 3-phospho-D-glycerate + ADP <-> D-glycerate + ATP in the intracellular. ATP:(R)-glycerate 3-phosphotransferase (EC 2.7.1.31), encoded by SG0537 or SG2522 or SG3143 or MetaCyc_GH9O_3032_MONOMER.
- 3-[alpha-D-galactosyl-(1->6)-beta-D-galactosyl]-1,2-diacyl-sn-glycerol + H2O <-> D-galactopyranose + 1,2-diacyl-3-beta-D-galactosyl-sn-glycerol in the intracellular. Digalactosyl-diacylglycerol galactohydrolase (EC 3.2.1.22), encoded by SG4143.
- H(+) + ADP + glycerone phosphate <-> ATP + glycerone in the intracellular. ATP:glycerone phosphotransferase (EC 2.7.1.29), no gene assigned.
- H(+) + NADH(2-) + glycerone <-> NAD(+) + alditol in the intracellular. glycerol:NAD+ 2-oxidoreductase (EC 1.1.1.1, 1.1.1.14, 1.1.1.287, 1.1.1.6, 1.1.99.22), encoded by SG3308 or SG3910 or MetaCyc_GH9O_4373_MONOMER or MetaCyc_GH9O_5081_MONOMER.
- H(+) + sn-glycerol 3-phosphate(2-) + ADP <-> ATP + alditol in the intracellular. ATP:glycerol 3-phosphotransferase (EC 2.7.1.30), encoded by SG3334 or MetaCyc_GH9O_5051_MONOMER.
- H(+) + glycerone + NADPH <-> NADP(+) + alditol in the intracellular. glycerol:NADP+ 2-oxidoreductase (glycerone-forming) (EC 1.1.1.-, 1.1.1.156), encoded by SG3308 or SG3910.
- H2O + sn-glycerol 3-phosphate(2-) <-> alditol + phosphate in the intracellular. sn-glycerol-3-phosphate phosphohydrolase (EC 3.1.3.21), encoded by SG3334.
- a 1,2-diacylglycerol-3-phosphate + CoA <-> 1-acyl-sn-glycerol 3-phosphate + acyl-CoA in the intracellular. acyl-CoA:1-acyl-sn-glycerol-3-phosphate 2-O-acyltransferase (EC 2.3.1.51), encoded by SG3070 or MetaCyc_GH9O_3953_MONOMER.
- CoA + 1-acyl-sn-glycerol 3-phosphate <-> acyl-CoA + sn-glycerol 3-phosphate(2-) in the intracellular. acyl-CoA:sn-glycerol-3-phosphate 1-O-acyltransferase (EC 2.3.1.15), encoded by SG1930 or SG3103 or SG4078 or MetaCyc_GH9O_3992_MONOMER or MetaCyc_GH9O_5207_MONOMER.
- Diglucosyl-diacylglycerol + sn-glycerol 3-phosphate(2-) <-> Glycerophosphoglycoglycerolipid + 1,2-diacyl-sn-glycerol in the intracellular. Phosphatidylglycerol:membrane-derived-oligosaccharide-D-glucose glycerophosphotransferase (EC 2.7.8.20), encoded by SG4371.
- H(+) + a 1,2-diacylglycerol-3-phosphate + ADP <-> ATP + 1,2-diacyl-sn-glycerol in the intracellular. ATP:1,2-diacylglycerol 3-phosphotransferase (EC 2.7.1.107), encoded by SG4079 or MetaCyc_GH9O_5208_MONOMER.
- 1,2-diacyl-sn-glycerol + phosphate <-> a 1,2-diacylglycerol-3-phosphate + H2O in the intracellular. 1,2-diacyl-sn-glycerol 3-phosphate phosphohydrolase (EC 3.1.3.4, 3.1.3.81), encoded by SG4079.

Genes: SG0537, SG2522, SG3143, MetaCyc_GH9O_3032_MONOMER, SG3070, MetaCyc_GH9O_3953_MONOMER, SG1930, SG3103, SG4078, MetaCyc_GH9O_3992_MONOMER, MetaCyc_GH9O_5207_MONOMER, SG3334, MetaCyc_GH9O_5051_MONOMER, SG3308, SG3910, MetaCyc_GH9O_4373_MONOMER, MetaCyc_GH9O_5081_MONOMER, SG4143, SG4371, SG4079, MetaCyc_GH9O_5208_MONOMER